Tryptophan metabolism in Arthrobacter chlorophenolicus (strain A6 / ATCC 700700 / DSM 12829 / JCM 12360)
Subsystem of Path2Models BMID000000141530, a genome-scale metabolic model of Arthrobacter chlorophenolicus (strain A6 / ATCC 700700 / DSM 12829 / JCM 12360). It holds 20 reactions and 37 genes.
The model assigns no subsystems; reactions are grouped by the KEGG pathway of their KEGG reaction, so a group may be only a fragment of its pathway. Arrows are two-way because the pipeline did not curate directions.

reaction | equation | compartment | EC | gene rule | PMID
(S)-3-Hydroxybutanoyl-CoA hydro-lyase | H2O + crotonoyl-CoA(4-) ⇌ (S)-3-hydroxybutanoyl-CoA(4-) | intracellular | 4.2.1.-, 4.2.1.116, 4.2.1.17, 4.2.1.55 | Achl_0631 or Achl_0633 or MetaCyc_GH1A_640_MONOMER or MetaCyc_GH1A_3016_MONOMER or MetaCyc_GH1A_3110_MONOMER or MetaCyc_GH1A_3119_MONOMER or MetaCyc_GH1A_3367_MONOMER | -
(S)-3-Hydroxybutanoyl-CoA:NAD+ oxidoreductase | H(+) + NADH(2-) + acetoacetyl-CoA(4-) ⇌ (S)-3-hydroxybutanoyl-CoA(4-) + NAD(+) | intracellular | 1.1.1.157, 1.1.1.211, 1.1.1.35 | Achl_3061 | -
2-oxoadipate dehydrogenase complex | CoA + 2-oxoadipate(2-) + NAD(+) ⇌ NADH(2-) + CO(2) + glutaryl-CoA(5-) | intracellular | 1.2.1.52, 1.2.4.2, 1.8.1.4, 2.3.1.61 | Achl_2379 | -
Glutaryl-CoA:(acceptor) 2,3-oxidoreductase (decarboxylating) | CO(2) + crotonoyl-CoA(4-) + a reduced electron-transfer flavoprotein ⇌ Electron-transferring flavoprotein + glutaryl-CoA(5-) | intracellular | 1.3.8.6, 1.3.99.7 | Achl_0638 or Achl_0739 or Achl_1382 or Achl_2757 | -
2-Amino-3-carboxymuconate semialdehyde carboxy-lyase | 2 H(+) + cis,cis-2-amino-3-(3-oxoprop-1-enyl)but-2-enedioate ⇌ CO(2) + 2-aminomuconic 6-semialdehyde | intracellular | 4.1.1.45 | Achl_3548 | -
L-tryptophan:oxygen 2-oxidoreductase (decarboxylating) | dioxygen + L-tryptophan zwitterion ⇌ CO(2) + H2O + indole-3-acetamide | intracellular | 1.13.12.3 | Achl_1186 | -
Indole-3-acetamide amidohydrolase | H2O + indole-3-acetamide ⇌ NH4(+) + indole-3-acetate | intracellular | 3.5.1.4 | Achl_0058 or Achl_0280 or Achl_1123 or MetaCyc_GH1A_61_MONOMER or MetaCyc_GH1A_283_MONOMER or MetaCyc_GH1A_1145_MONOMER | -
Indole-3-acetaldehyde:NAD+ oxidoreductase | H2O + indole-3-acetaldehyde + NAD(+) ⇌ 2 H(+) + NADH(2-) + indole-3-acetate | intracellular | 1.2.1.3 | Achl_0085 or Achl_2788 or Achl_3306 or MetaCyc_GH1A_88_MONOMER | -
3-Indoleacetonitrile aminohydrolase | H(+) + indole-3-acetonitrile + 2 H2O ⇌ H(+) + NH4(+) + indole-3-acetate | intracellular | 3.5.5.1 | MetaCyc_GH1A_1205_MONOMER or MetaCyc_GH1A_3300_MONOMER | -
5-Hydroxytryptamine:oxygen oxidoreductase(deaminating)(flavin-containing) | H(+) + H2O + serotonin + dioxygen ⇌ H(+) + (5-hydroxyindol-3-yl)acetaldehyde + NH4(+) + hydrogen peroxide | intracellular | 1.4.3.21, 1.4.3.22, 1.4.3.4 | MetaCyc_GH1A_3630_MONOMER | -
5-Hydroxyindoleacetaldehyde:NAD+ oxidoreductase | 2 H(+) + NADH(2-) + (5-hydroxyindol-3-yl)acetate ⇌ (5-hydroxyindol-3-yl)acetaldehyde + H2O + NAD(+) | intracellular | 1.2.1.3 | Achl_0085 or Achl_2788 or Achl_3306 or MetaCyc_GH1A_88_MONOMER | -
5-hydroxyindoleacetaldehyde:oxygen oxidoreductase | H(+) + (5-hydroxyindol-3-yl)acetate + hydrogen peroxide ⇌ (5-hydroxyindol-3-yl)acetaldehyde + H2O + dioxygen | intracellular | 1.2.3.1 | Achl_0085 or Achl_2788 or Achl_3306 | -
R02670 | 2 H(+) + 2 hydrogen peroxide + 2 superoxide + Cinnavalininate ⇌ 2 3-hydroxyanthranilate + 4 dioxygen | intracellular | 1.11.1.21, 1.11.1.6 | Achl_1733 or Achl_2782 or Achl_3365 | -
3-Hydroxy-L-kynurenine hydrolase | H2O + 3-hydroxy-L-kynurenine zwitterion ⇌ H(+) + L-alanine zwitterion + 3-hydroxyanthranilate | intracellular | 3.7.1.3 | Achl_1437 | -
Formylkynurenine hydrolase | H(+) + N-formylanthranilate + L-alanine zwitterion ⇌ N-formyl-L-kynurenine zwitterion + H2O | intracellular | 3.7.1.3 | Achl_1437 | -
L-tryptophan:oxygen 2,3-oxidoreductase (decyclizing) | dioxygen + L-tryptophan zwitterion ⇌ N-formyl-L-kynurenine zwitterion | intracellular | 1.13.11.11, 1.13.11.52 | Achl_1436 | -
L-Kynurenine hydrolase | H2O + L-kynurenine zwitterion ⇌ H(+) + anthranilate + L-alanine zwitterion | intracellular | 3.7.1.3 | Achl_1437 | -
Tryptamine:oxygen oxidoreductase(deaminating) | H(+) + H2O + dioxygen + tryptaminium ⇌ H(+) + NH4(+) + hydrogen peroxide + indole-3-acetaldehyde | intracellular | 1.4.3.21, 1.4.3.22, 1.4.3.4 | MetaCyc_GH1A_3630_MONOMER | -
Acetyl-CoA:acetyl-CoA C-acetyltransferase | CoA + acetoacetyl-CoA(4-) ⇌ 2 acetyl-CoA(4-) | intracellular | 2.3.1.16, 2.3.1.9 | Achl_0646 or Achl_1852 or Achl_1891 or Achl_2699 | -
R04293 | H2O + quinolinate(2-) ⇌ cis,cis-2-amino-3-(3-oxoprop-1-enyl)but-2-enedioate | intracellular | - | - | -